Vitamin B6 metabolism in Homo sapiens
Subsystem of blankName (saracardoso/Metabolic_Models), a genome-scale metabolic model of Homo sapiens. It holds 11 reactions and 8 genes.

- H2O + pyridoxal-phosphate -> Pi + pyridoxal in the cytosol. MAR04064 (EC 3.1.3.74), encoded by SH3BP1 or ENSG00000100101 or PHOSPHO2 or KLHL23 or PDXP. PMID 1322411, 14522954. Closed in the default model.
- ATP + pyridoxal -> ADP + H+ + pyridoxal-phosphate in the cytosol. MAR04065 (EC 2.7.1.35), encoded by PDXK. PMID 6088736.
- H2O2 + pyridoxal <-> O2 + pyridoxine in the cytosol. MAR04071 (EC 1.1.3.12, 1.4.3.5), encoded by PNPO. PMID 6088736, 9601034.
- ATP + pyridoxine -> ADP + H+ + pyridoxine-phosphate in the cytosol. MAR04066 (EC 2.7.1.35), encoded by PDXK. PMID 6088736.
- O2 + pyridoxine-phosphate -> H2O2 + pyridoxal-phosphate in the cytosol. MAR04067 (EC 1.4.3.5), encoded by PNPO. PMID 6088736, 9601034.
- H2O + pyridoxine-phosphate -> Pi + pyridoxine in the cytosol. MAR08725 (EC 3.1.3.74), encoded by PHOSPHO2 or PDXP. Closed in the default model.
- H2O + O2 + pyridoxal -> 4-pyridoxate + H2O2 in the cytosol. MAR08102 (EC 1.2.3.1), encoded by AOX1.
- ATP + pyridoxamine -> ADP + H+ + pyridoxamine-phosphate in the cytosol. MAR04068 (EC 2.7.1.35), encoded by PDXK. PMID 6088736.
- H2O + O2 + pyridoxamine-phosphate -> H+ + H2O2 + NH3 + pyridoxal-phosphate in the cytosol. MAR04069 (EC 1.4.3.5), encoded by PNPO. PMID 6088736, 9601034.
- H2O + pyridoxamine-phosphate -> Pi + pyridoxamine in the cytosol. MAR08724 (EC 3.1.3.74), encoded by PHOSPHO2 or PDXP. Closed in the default model.
- H2O + O2 + pyridoxamine -> H+ + H2O2 + NH3 + pyridoxal in the cytosol. MAR04070 (EC 1.4.3.5), encoded by PNPO. PMID 6088736, 9601034.